AGORA2 Staphylococcus aureus HI010B: Glyoxylate and dicarboxylate metabolism
Organism: Staphylococcus aureus HI010B
7 reactions and 9 genes.

1. Formate Dehydrogenase (FDH), EC 1.2.1.2
   Formate + Nicotinamide adenine dinucleotide -> Carbon dioxide + Nicotinamide adenine dinucleotide - reduced  (cytosol)
   Genes: SUY_RS15700 or SUY_RS05140 or SUY_RS15560

2. Glycoaldehyde:CO2 ligase (GCALDL), EC 4.1.1.40
   Carbon dioxide + glycolaldehyde -> proton + 3-hydroxypyruvate  (cytosol)

3. glu-L[c]:ferredoxin oxidoreductase (transaminating) (GLFRDO), EC 1.4.7.1
   Oxidized ferredoxin + 2 L-glutamate <-> 2-Oxoglutarate + Reduced ferredoxin + L-glutamine  (cytosol)
   Genes: 1156997.3.2460_5.peg

4. Glyoxylate Oxidase (GLXO1)
   glyoxylate + Water + Nicotinamide adenine dinucleotide -> 2 proton + Nicotinamide adenine dinucleotide - reduced + oxalate(2-)  (cytosol)
   Genes: SUY_RS13885 or SUY_RS14800

5. Glycolate dehydrogenase (NAD) (GLYCLTDx), EC 1.1.1.26
   glyoxylate + proton + Nicotinamide adenine dinucleotide - reduced -> glycolate + Nicotinamide adenine dinucleotide  (cytosol)
   Genes: (SUY_RS08535 or SUY_RS15675) and (SUY_RS08535 or SUY_RS15675)

6. Glycolate Dehydrogenase (NADP) (GLYCLTDy), EC 1.1.1.79
   glyoxylate + proton + Nicotinamide adenine dinucleotide phosphate - reduced -> glycolate + Nicotinamide adenine dinucleotide phosphate  (cytosol)
   Genes: (SUY_RS08535 or SUY_RS15675) and (SUY_RS08535 or SUY_RS15675)

7. Phosphoglycolate Phosphatase (PGLYCP), EC 3.1.3.18
   2-phosphonatoglycolate(3-) + Water -> glycolate + hydrogenphosphate  (cytosol)
   Genes: SUY_RS15755

Genes: SUY_RS15700, SUY_RS05140, SUY_RS15560, 1156997.3.2460_5.peg, SUY_RS13885, SUY_RS14800, SUY_RS08535, SUY_RS15675, SUY_RS15755